Propanoate metabolism - Helicobacter pylori Gambia94/24
KEGG pathway heg00640
Organism: Helicobacter pylori Gambia94/24 (Prokaryotes > Bacteria > Campylobacterota > Helicobacter)
Derived from the reference map by orthology, which does not show that the pathway is active here.
Class: Metabolism > Carbohydrate metabolism

## Reactions
* (Z)-But-2-ene-1,2,3-tricarboxylate <=> (2S,3R)-3-Hydroxybutane-1,2,3-tricarboxylate. (2S,3R)-3-Hydroxybutane-1,2,3-tricarboxylate <=> (Z)-But-2-ene-1,2,3-tricarboxylate + H2O (R04425, EC 4.2.1.99). Catalysed by aconitate hydratase 2 / 2-methylisocitrate dehydratase: HPGAM_04020.
* Propanoyl-CoA => 2-Oxobutanoate. 2 Oxidized ferredoxin + 2-Oxobutanoate + CoA <=> 2 Reduced ferredoxin + Propanoyl-CoA + CO2 + 2 H+ (R01199, EC 1.2.7.1). Catalysed by pyruvate ferredoxin oxidoreductase alpha subunit: porA (HPGAM_05720); pyruvate ferredoxin oxidoreductase beta subunit: HPGAM_05725; pyruvate ferredoxin oxidoreductase delta subunit: porD (HPGAM_05715); pyruvate ferredoxin oxidoreductase gamma subunit: HPGAM_05710.
* Propanoyl phosphate <=> Propanoyl-CoA. Propanoyl-CoA + Orthophosphate <=> Propanoyl phosphate + CoA (R00921, EC 2.3.1.8). Catalysed by phosphate acetyltransferase: HPGAM_04655.
* Propanoate <=> Propanoyl phosphate. ATP + Propanoate <=> ADP + Propanoyl phosphate (R01353, EC 2.7.2.1). Catalysed by acetate kinase: HPGAM_04650.
* Acetyl-CoA => Malonyl-CoA. ATP + Acetyl-CoA + HCO3- <=> ADP + Orthophosphate + Malonyl-CoA (R00742, EC 6.4.1.2). Catalysed by acetyl-CoA carboxylase, biotin carboxylase subunit: HPGAM_05565; acetyl-CoA carboxylase carboxyl transferase subunit alpha: HPGAM_02860; acetyl-CoA carboxylase carboxyl transferase subunit beta: HPGAM_04915; acetyl-CoA carboxylase biotin carboxyl carrier protein: HPGAM_05560.

## Compounds on the reference map, across all species
Acetyl-CoA; Succinate; Thiamin diphosphate; Malonyl-CoA; Succinyl-CoA; beta-Alanine; Propanoyl-CoA; 2-Oxobutanoate; Glycerone phosphate; Propanoate; (S)-Lactate; 3-Oxopropanoate; (S)-Lactaldehyde; Propanal; Acrylic acid; Methylglyoxal; Propane-1,2-diol; (S)-Methylmalonyl-CoA; Propynoate; Lactoyl-CoA; Propenoyl-CoA; 3-Hydroxypropanoate; (R)-Methylmalonyl-CoA; Methylmalonate; 2-Methylcitrate; beta-Alanyl-CoA; Propanoyl phosphate; (Z)-But-2-ene-1,2,3-tricarboxylate; (2S,3R)-3-Hydroxybutane-1,2,3-tricarboxylate; Hydroxyacetone; 3-Hydroxypropionyl-CoA; Propane-1-ol; Propionyladenylate; 2-Hydroxybutanoic acid; 3-Oxopropionyl-CoA; (S)-Methylmalonate semialdehyde; Enzyme N6-(lipoyl)lysine; Enzyme N6-(dihydrolipoyl)lysine; 2-(alpha-Hydroxypropyl)thiamine diphosphate; Enzyme N6-(S-propyldihydrolipoyl)lysine; 2-Methyl-trans-aconitate

## Related pathways
* Glycolysis / Gluconeogenesis; Citrate cycle (TCA cycle); Glycine, serine and threonine metabolism; Cysteine and methionine metabolism; Valine, leucine and isoleucine degradation; beta-Alanine metabolism; Pyruvate metabolism; Pantothenate and CoA biosynthesis
